Latilactobacillus_curvatus_ELA204092__testmultiplegenomes.RAST.fbamodel (TheMEMOLab/SalmonMicrobialGenomeAtlas_SMGA): Reactions with no subsystem (part 1 of 2)
Organism: Latilactobacillus curvatus
194 reactions and 173 genes.

reaction | equation | compartment | EC | gene rule | PMID
rxn08971_c0: NADH dehydrogenase (menaquinone-8 & 0 protons) | NADH + H+ + Menaquinone 8 -> NAD + Menaquinol 8 | cytosol_0 | 1.6.5.3 | Latilactobacillus_curvatus_ELA204092__testmultiplegenomes.RAST.CDS.1696 or Latilactobacillus_curvatus_ELA204092__testmultiplegenomes.RAST.CDS.1129 | -
rxn08976_c0: quinone reductase | NADH + H+ + 2-Demethylmenaquinone 8 -> NAD + 2-Demethylmenaquinol 8 | cytosol_0 | 1.6.5.2, 1.6.5.3 | Latilactobacillus_curvatus_ELA204092__testmultiplegenomes.RAST.CDS.1696 or Latilactobacillus_curvatus_ELA204092__testmultiplegenomes.RAST.CDS.1129 | -
rxn08792_c0: lactate oxidation | L-Lactate + Ubiquinone-8 -> Pyruvate + Ubiquinol-8 | cytosol_0 | 1.1.2.3 | Latilactobacillus_curvatus_ELA204092__testmultiplegenomes.RAST.CDS.1407 | -
rxn00460_c0: UTP pyruvate 2 O phosphotransferase | Pyruvate + UTP -> UDP + Phosphoenolpyruvate + H+ | cytosol_0 | 2.7.1.40 | Latilactobacillus_curvatus_ELA204092__testmultiplegenomes.RAST.CDS.296 | -
rxn00411_c0: CTP pyruvate 2 O phosphotransferase | Pyruvate + CTP -> Phosphoenolpyruvate + H+ + CDP | cytosol_0 | 2.7.1.40 | Latilactobacillus_curvatus_ELA204092__testmultiplegenomes.RAST.CDS.296 | -
rxn01151_c0: 3 deoxy D manno octulosonate D arabinose lyase pyruvate forming | Pyruvate + D-Arabinose -> KDO | cytosol_0 | 4.1.2.23 | unknown gene | -
rxn08793_c0: L-Lactate dehydrogenase (menaquinone) | L-Lactate + Menaquinone 8 -> Pyruvate + Menaquinol 8 | cytosol_0 | 1.1.2.3 | Latilactobacillus_curvatus_ELA204092__testmultiplegenomes.RAST.CDS.1407 | -
rxn01241_c0: Dihydrolipoamide:NAD+ oxidoreductase | NAD + Dihydrolipoamide <-> NADH + H+ + Lipoamide | cytosol_0 | 1.8.1.4 | Latilactobacillus_curvatus_ELA204092__testmultiplegenomes.RAST.CDS.833 | -
rxn05759_c0: hydrogen ferredoxin oxidoreductase | 2 H+ + 2 Reducedferredoxin <-> 2 Oxidizedferredoxin + H2 | cytosol_0 | 1.12.7.2, 1.12.99.- | (Latilactobacillus_curvatus_ELA204092__testmultiplegenomes.RAST.CDS.721 or Latilactobacillus_curvatus_ELA204092__testmultiplegenomes.RAST.CDS.1258) or Latilactobacillus_curvatus_ELA204092__testmultiplegenomes.RAST.CDS.221 or Latilactobacillus_curvatus_ELA204092__testmultiplegenomes.RAST.CDS.220 | -
rxn13783_c0: DNA replication | -> DNA replication | cytosol_0 | - | Latilactobacillus_curvatus_ELA204092__testmultiplegenomes.RAST.CDS.1211 or (Latilactobacillus_curvatus_ELA204092__testmultiplegenomes.RAST.CDS.955 and Latilactobacillus_curvatus_ELA204092__testmultiplegenomes.RAST.CDS.256 and Latilactobacillus_curvatus_ELA204092__testmultiplegenomes.RAST.CDS.819 and Latilactobacillus_curvatus_ELA204092__testmultiplegenomes.RAST.CDS.289 and Latilactobacillus_curvatus_ELA204092__testmultiplegenomes.RAST.CDS.298 and Latilactobacillus_curvatus_ELA204092__testmultiplegenomes.RAST.CDS.948 and Latilactobacillus_curvatus_ELA204092__testmultiplegenomes.RAST.CDS.1674 and Latilactobacillus_curvatus_ELA204092__testmultiplegenomes.RAST.CDS.949 and Latilactobacillus_curvatus_ELA204092__testmultiplegenomes.RAST.CDS.952 and Latilactobacillus_curvatus_ELA204092__testmultiplegenomes.RAST.CDS.138 and Latilactobacillus_curvatus_ELA204092__testmultiplegenomes.RAST.CDS.629 and Latilactobacillus_curvatus_ELA204092__testmultiplegenomes.RAST.CDS.623 and Latilactobacillus_curvatus_ELA204092__testmultiplegenomes.RAST.CDS.1491 and Latilactobacillus_curvatus_ELA204092__testmultiplegenomes.RAST.CDS.290 and Latilactobacillus_curvatus_ELA204092__testmultiplegenomes.RAST.CDS.953 and Latilactobacillus_curvatus_ELA204092__testmultiplegenomes.RAST.CDS.279) or Latilactobacillus_curvatus_ELA204092__testmultiplegenomes.RAST.CDS.1443 | -
bio1: GramNegativeBiomass auto biomass | 0.00280616 10-Formyltetrahydrofolate + 0.0311453 Phosphatidylglycerol dioctadecanoyl + 0.00280616 Co2+ + 0.427934 L-Alanine + 0.00280616 UDP-N-acetylglucosamine + 0.184355 L-Proline + 0.00280616 FMN + 0.135407 GTP + 0.00280616 Siroheme + 0.00280616 Fe2+ + 0.241799 L-Isoleucine + 0.375389 L-Leucine + 0.00280616 FAD + 0.00280616 GSH + 0.00280616 BIOT + RNA transcription + 0.00280616 5-Methyltetrahydrofolate + 0.00280616 Cu2+ + 0.00280616 Calomide + 0.00280616 Mg + 0.00280616 Sulfate + 0.0134264 dGTP + 0.00280616 Putrescine + 0.0186176 TTP + 0.00280616 Riboflavin + 0.00280616 NAD + 0.50987 Glycine + 0.120677 L-Tyrosine + DNA replication + 0.219088 L-Glutamate + 35.5403 H2O + Protein biosynthesis + 0.00280616 ACP + 0.0134264 dCTP + 0.00280616 Tetrahydrofolate + 0.285438 L-Lysine + 0.00280616 Ubiquinone-8 + 0.211073 L-Threonine + 0.00280616 Pyridoxal phosphate + 0.0311453 phosphatidylethanolamine dioctadecanoyl + 0.0186176 dATP + 0.00280616 Cl- + 0.0908319 UTP + 0.0841036 CTP + 0.00280616 Heme + 0.200831 L-Aspartate + 0.0761465 L-Cysteine + 0.00280616 Spermidine + 0.00280616 K+ + 0.0250106 Bactoprenyl diphosphate + 0.00280616 S-Adenosyl-L-methionine + 0.00280616 Zn2+ + 0.00280616 2-Demethylmenaquinone 8 + 0.200831 L-Asparagine + 0.00280616 Mn2+ + 40.1102 ATP + 0.0250106 Peptidoglycan polymer (n subunits) + 0.246697 L-Arginine + 0.00280616 NADP + 0.00280616 Menaquinone 8 + 0.00280616 fe3 + 0.154519 L-Phenylalanine + 0.127801 L-Methionine + 0.0311453 Stearoylcardiolipin (B. subtilis) + 0.219088 L-Glutamine + 0.0792636 L-Histidine + 0.00280616 Ca2+ + 0.352233 L-Valine + 0.179456 L-Serine + 0.0250106 core oligosaccharide lipid A + 0.00280616 CoA + 0.0472019 L-Tryptophan + 0.00280616 TPP -> 39.9972 Phosphate + 0.0250106 Peptidoglycan polymer (n-1 subunits) + 40 ADP + Biomass + 0.00280616 Dimethylbenzimidazole + 0.484606 PPi + 0.00280616 Cobinamide + 40 H+ + 0.00280616 apo-ACP | cytosol_0 | - | - | -
rxn10199_c0: Peptidoglycan subunit synthesis | Undecaprenyl-diphospho-N-acetylmuramoyl--N-acetylglucosamine-L-ala-D-glu-meso-2-6-diaminopimeloyl-D-ala-D-ala + Peptidoglycan polymer (n-1 subunits) <-> Bactoprenyl diphosphate + Peptidoglycan polymer (n subunits) | cytosol_0 | - | Latilactobacillus_curvatus_ELA204092__testmultiplegenomes.RAST.CDS.1593 or Latilactobacillus_curvatus_ELA204092__testmultiplegenomes.RAST.CDS.688 or Latilactobacillus_curvatus_ELA204092__testmultiplegenomes.RAST.CDS.1517 | -
rxn12637_c0: aminopeptidase | H2O + gly-asp-L <-> Glycine + L-Aspartate | cytosol_0 | 3.4.13.18 | Latilactobacillus_curvatus_ELA204092__testmultiplegenomes.RAST.CDS.1576 | -
rxn12846_c0: Gly-Phe aminopeptidase | H2O + Gly-Phe <-> Glycine + L-Phenylalanine | cytosol_0 | 3.4.11.2 | Latilactobacillus_curvatus_ELA204092__testmultiplegenomes.RAST.CDS.1576 | -
rxn12641_c0: aminopeptidase | H2O + L-alanylglycine <-> Glycine + L-Alanine | cytosol_0 | 3.4.13.18 | Latilactobacillus_curvatus_ELA204092__testmultiplegenomes.RAST.CDS.1576 | -
rxn12847_c0: Gly-Try aminopeptidase | H2O + Gly-Tyr <-> Glycine + L-Tyrosine | cytosol_0 | 3.4.11.2 | Latilactobacillus_curvatus_ELA204092__testmultiplegenomes.RAST.CDS.1576 | -
rxn12646_c0: aminopeptidase | H2O + Gly-Gln <-> Glycine + L-Glutamine | cytosol_0 | 3.4.13.18 | Latilactobacillus_curvatus_ELA204092__testmultiplegenomes.RAST.CDS.1576 | -
rxn12844_c0: Gly-Cys aminopeptidase | H2O + Gly-Cys <-> Glycine + L-Cysteine | cytosol_0 | 3.4.11.2 | Latilactobacillus_curvatus_ELA204092__testmultiplegenomes.RAST.CDS.1576 | -
rxn12634_c0: methionyl aminopeptidase | H2O + gly-glu-L <-> L-Glutamate + Glycine | cytosol_0 | - | Latilactobacillus_curvatus_ELA204092__testmultiplegenomes.RAST.CDS.1576 | -
rxn01210_c0: 10-Formyltetrahydrofolate:L-glutamate ligase (ADP-forming) | ATP + L-Glutamate + 10-Formyltetrahydrofolate -> ADP + Phosphate + H+ + 10-Formyl-THF-L-glutamate | cytosol_0 | 6.3.2.12, 6.3.2.17 | Latilactobacillus_curvatus_ELA204092__testmultiplegenomes.RAST.CDS.1475 and Latilactobacillus_curvatus_ELA204092__testmultiplegenomes.RAST.CDS.1475 | -
rxn12640_c0: methionyl aminopeptidase | H2O + ala-L-glu-L <-> L-Glutamate + L-Alanine | cytosol_0 | - | Latilactobacillus_curvatus_ELA204092__testmultiplegenomes.RAST.CDS.1576 | -
rxn12644_c0: methionyl aminopeptidase | H2O + ala-L-Thr-L <-> L-Alanine + L-Threonine | cytosol_0 | - | Latilactobacillus_curvatus_ELA204092__testmultiplegenomes.RAST.CDS.1576 | -
rxn12639_c0: aminopeptidase | H2O + Ala-Gln <-> L-Alanine + L-Glutamine | cytosol_0 | 3.4.13.18 | Latilactobacillus_curvatus_ELA204092__testmultiplegenomes.RAST.CDS.1576 | -
rxn12633_c0: aminopeptidase | H2O + ala-L-asp-L <-> L-Alanine + L-Aspartate | cytosol_0 | 3.4.13.18 | Latilactobacillus_curvatus_ELA204092__testmultiplegenomes.RAST.CDS.1576 | -
rxn12642_c0: aminopeptidase | H2O + Ala-His <-> L-Alanine + L-Histidine | cytosol_0 | 3.4.13.18 | Latilactobacillus_curvatus_ELA204092__testmultiplegenomes.RAST.CDS.1576 | -
rxn12636_c0: methionyl aminopeptidase | H2O + H+ + met-L-ala-L <-> L-Alanine + L-Methionine | cytosol_0 | - | Latilactobacillus_curvatus_ELA204092__testmultiplegenomes.RAST.CDS.1576 | -
rxn07439_c0: L methionine thioredoxin disulfide S oxidoreductase L methionine R S oxide forming | H2O + L-Methionine + trdox <-> trdrd + L-Methionine (R)-S-oxide | cytosol_0 | 1.8.4.14 | Latilactobacillus_curvatus_ELA204092__testmultiplegenomes.RAST.CDS.559 | -
rxn07438_c0: peptide-methionine:thioredoxin-disulfide S-oxidoreductase | H2O + trdox + Peptide-L-methionine <-> trdrd + Peptide-L-methionine (R)-S-oxide | cytosol_0 | 1.8.4.12 | Latilactobacillus_curvatus_ELA204092__testmultiplegenomes.RAST.CDS.1460 | -
rxn12635_c0: aminopeptidase | H2O + Gly-Met <-> Glycine + L-Methionine | cytosol_0 | 3.4.13.18 | Latilactobacillus_curvatus_ELA204092__testmultiplegenomes.RAST.CDS.1576 | -
rxn12845_c0: Gly-Leu aminopeptidase | H2O + Gly-Leu <-> Glycine + L-Leucine | cytosol_0 | 3.4.11.2 | Latilactobacillus_curvatus_ELA204092__testmultiplegenomes.RAST.CDS.1576 | -
rxn12645_c0: methionyl aminopeptidase | H2O + gly-asn-L <-> Glycine + L-Asparagine | cytosol_0 | - | Latilactobacillus_curvatus_ELA204092__testmultiplegenomes.RAST.CDS.1576 | -
rxn08807_c0: Lysophospholipase L1 (2-acylglycerophosphoethanolamine, n-C16:1) (periplasm) | H2O + 1-Acyl-sn-glycero-3-phosphoethanolamine hexadec-9-enoyl <-> H+ + Glycerophosphoethanolamine + hexadecenoate | cytosol_0 | 3.1.1.5 | Latilactobacillus_curvatus_ELA204092__testmultiplegenomes.RAST.CDS.116 | -
rxn08838_c0: Lysophospholipase L2 (2-acylglycerophosphoethanolamine, n-C12:0) | H2O + 2-Acyl-sn-glycero-3-phosphoethanolamine dodecanoyl <-> H+ + Glycerophosphoethanolamine + ddca | cytosol_0 | 3.1.1.5 | Latilactobacillus_curvatus_ELA204092__testmultiplegenomes.RAST.CDS.116 | -
rxn08841_c0: Lysophospholipase L2 (2-acylglycerophosphoethanolamine, n-C16:0) | H2O + 2-Acyl-sn-glycero-3-phosphoethanolamine (n-C16:0) <-> H+ + Palmitate + Glycerophosphoethanolamine | cytosol_0 | 3.1.1.5 | Latilactobacillus_curvatus_ELA204092__testmultiplegenomes.RAST.CDS.116 | -
rxn08799_c0: Lysophospholipase L1 (2-acylglycerophosphotidate, n-C16:0) (periplasm) | H2O + 1-hexadecanoyl-sn-glycerol 3-phosphate <-> 2 H+ + Glycerol-3-phosphate + Palmitate | cytosol_0 | 3.1.1.5 | Latilactobacillus_curvatus_ELA204092__testmultiplegenomes.RAST.CDS.116 | -
rxn08557_c0: glycerol-3-phosphate dehydrogenase (menaquinone-8) | Glycerol-3-phosphate + Menaquinone 8 -> Glycerone-phosphate + Menaquinol 8 | cytosol_0 | 1.1.99.5 | Latilactobacillus_curvatus_ELA204092__testmultiplegenomes.RAST.CDS.718 | -
rxn10262_c0: isopentadecanoyl-CDPdiacylglycerol:sn-glycerol-3-phosphate 3-phosphatidyltransferase | Glycerol-3-phosphate + CDP-1,2-diisopentadecanoylglycerol <-> CMP + Diisopentadecanoylphosphatidylglycerophosphate | cytosol_0 | 2.7.8.5 | Latilactobacillus_curvatus_ELA204092__testmultiplegenomes.RAST.CDS.390 | -
rxn08817_c0: Lysophospholipase L2 (2-acylglycerophosphotidate, n-C12:0) | H2O + 2-dodecanoyl-sn-glycerol 3-phosphate <-> 2 H+ + Glycerol-3-phosphate + ddca | cytosol_0 | 3.1.1.5 | Latilactobacillus_curvatus_ELA204092__testmultiplegenomes.RAST.CDS.116 | -
rxn08796_c0: Lysophospholipase L1 (2-acylglycerophosphotidate, n-C12:0) (periplasm) | H2O + 1-dodecanoyl-sn-glycerol 3-phosphate <-> H+ + Glycerol-3-phosphate + ddca | cytosol_0 | 3.1.1.5 | Latilactobacillus_curvatus_ELA204092__testmultiplegenomes.RAST.CDS.116 | -
rxn08823_c0: Lysophospholipase L2 (2-acylglycerophosphotidate, n-C18:1) | H2O + 2-octadec-11-enoyl-sn-glycerol 3-phosphate <-> 2 H+ + Glycerol-3-phosphate + octadecenoate | cytosol_0 | 3.1.1.5 | Latilactobacillus_curvatus_ELA204092__testmultiplegenomes.RAST.CDS.116 | -
rxn08802_c0: Lysophospholipase L1 (2-acylglycerophosphotidate, n-C18:1) (periplasm) | H2O + 1-octadec-11-enoyl-sn-glycerol 3-phosphate <-> 2 H+ + Glycerol-3-phosphate + octadecenoate | cytosol_0 | 3.1.1.5 | Latilactobacillus_curvatus_ELA204092__testmultiplegenomes.RAST.CDS.116 | -
rxn10263_c0: anteisopentadecanoyl-CDPdiacylglycerol:sn-glycerol-3-phosphate 3-phosphatidyltransferase | Glycerol-3-phosphate + CDP-1,2-dianteisopentadecanoylglycerol <-> CMP + Dianteisopentadecanoylphosphatidylglycerophosphate | cytosol_0 | 2.7.8.5 | Latilactobacillus_curvatus_ELA204092__testmultiplegenomes.RAST.CDS.390 | -
rxn09111_c0: Phosphatidylglycerol synthase (n-C16:0) | Glycerol-3-phosphate + CDP-1,2-dihexadecanoylglycerol <-> CMP + Phosphatidylglycerophosphate dihexadecanoyl | cytosol_0 | 2.7.8.5 | Latilactobacillus_curvatus_ELA204092__testmultiplegenomes.RAST.CDS.390 | -
rxn09114_c0: Phosphatidylglycerol synthase (n-C18:1) | Glycerol-3-phosphate + CDP-1,2-dioctadec-11-enoylglycerol <-> CMP + Phosphatidylglycerophosphate dioctadec-11-enoyl | cytosol_0 | 2.7.8.5 | Latilactobacillus_curvatus_ELA204092__testmultiplegenomes.RAST.CDS.390 | -
rxn08822_c0: Lysophospholipase L2 (2-acylglycerophosphotidate, n-C18:0) | H2O + 2-octadecanoyl-sn-glycerol 3-phosphate <-> 2 H+ + Glycerol-3-phosphate + ocdca | cytosol_0 | 3.1.1.5 | Latilactobacillus_curvatus_ELA204092__testmultiplegenomes.RAST.CDS.116 | -
rxn08801_c0: Lysophospholipase L1 (2-acylglycerophosphotidate, n-C18:0) (periplasm) | H2O + 1-octadecanoyl-sn-glycerol 3-phosphate <-> H+ + Glycerol-3-phosphate + ocdca | cytosol_0 | 3.1.1.5 | Latilactobacillus_curvatus_ELA204092__testmultiplegenomes.RAST.CDS.116 | -
rxn10264_c0: isohexadecanoyl-CDPdiacylglycerol:sn-glycerol-3-phosphate 3-phosphatidyltransferase | Glycerol-3-phosphate + CDP-1,2-diisohexadecanoylglycerol <-> CMP + Diisohexadecanoylphosphatidylglycerophosphate | cytosol_0 | 2.7.8.5 | Latilactobacillus_curvatus_ELA204092__testmultiplegenomes.RAST.CDS.390 | -
rxn08821_c0: Lysophospholipase L2 (2-acylglycerophosphotidate, n-C16:1) | H2O + 2-hexadec-9-enoyl-sn-glycerol 3-phosphate <-> 2 H+ + Glycerol-3-phosphate + hexadecenoate | cytosol_0 | 3.1.1.5 | Latilactobacillus_curvatus_ELA204092__testmultiplegenomes.RAST.CDS.116 | -
rxn08546_c0: glycerol-3-phosphate acyltransferase (C12:0) | Glycerol-3-phosphate + Dodecanoyl-ACP -> ACP + 1-dodecanoyl-sn-glycerol 3-phosphate | cytosol_0 | 2.3.1.15 | Latilactobacillus_curvatus_ELA204092__testmultiplegenomes.RAST.CDS.1478 | -
rxn05459_c0: stearyl-ACP:[acyl-carrier-protein] transferase | CoA + H+ + Octodecanoyl-ACP <-> strcoa + ACP | cytosol_0 | 2.3.1.3 | Latilactobacillus_curvatus_ELA204092__testmultiplegenomes.RAST.CDS.620 | -
rxn08017_c0: acyl-[acyl-carrier-protein] synthetase  (n-C16:1) | ATP + ACP + hexadecenoate -> PPi + AMP + 2 H+ + Hexadecenoyl-ACP | cytosol_0 | 6.2.1.20 | Latilactobacillus_curvatus_ELA204092__testmultiplegenomes.RAST.CDS.1478 | -
rxn08020_c0: laurate acyl carrier protein ligase | ATP + ddca + ACP -> PPi + AMP + H+ + Dodecanoyl-ACP | cytosol_0 | 6.2.1.20 | Latilactobacillus_curvatus_ELA204092__testmultiplegenomes.RAST.CDS.1478 | -
rxn10100_c0: 3-hydroxy-myristoyl-ACP synthesis | Malonyl-acyl-carrierprotein- + NADPH + Dodecanoyl-ACP -> ACP + NADP + CO2 + HMA | cytosol_0 | - | unknown gene | -
rxn08015_c0: acyl-[acyl-carrier-protein] synthetase  (n-C14:1) | ATP + ACP + tetradecenoate -> PPi + AMP + 2 H+ + Tetradecenoyl-ACP | cytosol_0 | 6.2.1.20 | Latilactobacillus_curvatus_ELA204092__testmultiplegenomes.RAST.CDS.1478 | -
rxn08548_c0: glycerol-3-phosphate acyltransferase (C14:1) | 2 H+ + Glycerol-3-phosphate + Tetradecenoyl-ACP -> ACP + 1-tetradec-7-enoyl-sn-glycerol 3-phosphate | cytosol_0 | 2.3.1.15 | Latilactobacillus_curvatus_ELA204092__testmultiplegenomes.RAST.CDS.1478 | -
rxn08014_c0: myristate acyl carrier protein ligase | Myristic acid + ACP + ATP -> H+ + Myristoyl-ACP + AMP + PPi | cytosol_0 | 6.2.1.20 | unknown gene | -
rxn08798_c0: Lysophospholipase L1 (2-acylglycerophosphotidate, n-C14:1) (periplasm) | H2O + 1-tetradec-7-enoyl-sn-glycerol 3-phosphate -> 2 H+ + Glycerol-3-phosphate + tetradecenoate | cytosol_0 | 3.1.1.5 | Latilactobacillus_curvatus_ELA204092__testmultiplegenomes.RAST.CDS.116 | -
rxn09113_c0: Phosphatidylglycerol synthase (n-C18:0) | Glycerol-3-phosphate + CDP-1,2-dioctadecanoylglycerol <-> CMP + Phosphatidylglycerophosphate dioctadecanoyl | cytosol_0 | 2.7.8.5 | Latilactobacillus_curvatus_ELA204092__testmultiplegenomes.RAST.CDS.390 | -
rxn09106_c0: phosphatidylglycerol phosphate phosphatase (n-C18:0) | H2O + Phosphatidylglycerophosphate dioctadecanoyl -> Phosphate + Phosphatidylglycerol dioctadecanoyl + H+ | cytosol_0 | 3.1.3.27 | unknown gene | -
rxn10336_c0: stearoyl-cardiolipin synthase | 2 Phosphatidylglycerol dioctadecanoyl -> Stearoylcardiolipin (B. subtilis) + Glycerol | cytosol_0 | - | unknown gene | -
rxn08820_c0: Lysophospholipase L2 (2-acylglycerophosphotidate, n-C16:0) | H2O + 2-hexadecanoyl-sn-glycerol 3-phosphate <-> 2 H+ + Glycerol-3-phosphate + Palmitate | cytosol_0 | 3.1.1.5 | Latilactobacillus_curvatus_ELA204092__testmultiplegenomes.RAST.CDS.116 | -
rxn09110_c0: Phosphatidylglycerol synthase (n-C14:1) | Glycerol-3-phosphate + CDP-1,2-ditetradec-7-enoylglycerol <-> CMP + Phosphatidylglycerophosphate ditetradec-7-enoyl | cytosol_0 | 2.7.8.5 | Latilactobacillus_curvatus_ELA204092__testmultiplegenomes.RAST.CDS.390 | -
rxn08818_c0: Lysophospholipase L2 (2-acylglycerophosphotidate, n-C14:0) | H2O + 2-tetradecanoyl-sn-glycerol 3-phosphate <-> 2 H+ + Glycerol-3-phosphate + Myristic acid | cytosol_0 | 3.1.1.5 | Latilactobacillus_curvatus_ELA204092__testmultiplegenomes.RAST.CDS.116 | -
rxn08668_c0: Glycerophosphodiester phosphodiesterase (Glycerophosphoserine) | H2O + Glycerophosphoserine <-> L-Serine + H+ + Glycerol-3-phosphate | cytosol_0 | 3.1.4.46 | Latilactobacillus_curvatus_ELA204092__testmultiplegenomes.RAST.CDS.1122 or Latilactobacillus_curvatus_ELA204092__testmultiplegenomes.RAST.CDS.666 or Latilactobacillus_curvatus_ELA204092__testmultiplegenomes.RAST.CDS.1602 or Latilactobacillus_curvatus_ELA204092__testmultiplegenomes.RAST.CDS.316 | -
rxn09210_c0: Phosphatidylserine syntase (n-C18:0) | L-Serine + CDP-1,2-dioctadecanoylglycerol -> 2 H+ + CMP + phosphatidylserine dioctadecanoyl | cytosol_0 | 2.7.8.8 | unknown gene | -
rxn09202_c0: Phosphatidylserine decarboxylase (n-C18:0) | 2 H+ + phosphatidylserine dioctadecanoyl -> CO2 + phosphatidylethanolamine dioctadecanoyl | cytosol_0 | 4.1.1.65 | unknown gene | -
rxn10260_c0: anteisoheptadecanoyl-CDPdiacylglycerol:sn-glycerol-3-phosphate 3-phosphatidyltransferase | Glycerol-3-phosphate + CDP-1,2-dianteisoheptadecanoylglycerol <-> CMP + Dianteisoheptadecanoylphosphatidylglycerophosphate | cytosol_0 | 2.7.8.5 | Latilactobacillus_curvatus_ELA204092__testmultiplegenomes.RAST.CDS.390 | -
rxn09109_c0: Phosphatidylglycerol synthase (n-C14:0) | Glycerol-3-phosphate + CDP-1,2-ditetradecanoylglycerol <-> CMP + Phosphatidylglycerophosphate ditetradecanoyl | cytosol_0 | 2.7.8.5 | Latilactobacillus_curvatus_ELA204092__testmultiplegenomes.RAST.CDS.390 | -
rxn10259_c0: isoheptadecanoyl-CDPdiacylglycerol:sn-glycerol-3-phosphate 3-phosphatidyltransferase | Glycerol-3-phosphate + CDP-1,2-diisoheptadecanoylglycerol <-> CMP + Diisoheptadecanoylphosphatidylglycerophosphate | cytosol_0 | 2.7.8.5 | Latilactobacillus_curvatus_ELA204092__testmultiplegenomes.RAST.CDS.390 | -
rxn08549_c0: glycerol-3-phosphate acyltransferase (C16:0) | 2 H+ + Glycerol-3-phosphate + Palmitoyl-ACP -> ACP + 1-hexadecanoyl-sn-glycerol 3-phosphate | cytosol_0 | 2.3.1.15 | Latilactobacillus_curvatus_ELA204092__testmultiplegenomes.RAST.CDS.1478 | -
rxn08800_c0: Lysophospholipase L1 (2-acylglycerophosphotidate, n-C16:1) (periplasm) | H2O + 1-hexadec-9-enoyl-sn-glycerol 3-phosphate <-> 2 H+ + Glycerol-3-phosphate + hexadecenoate | cytosol_0 | 3.1.1.5 | Latilactobacillus_curvatus_ELA204092__testmultiplegenomes.RAST.CDS.116 | -
rxn10261_c0: isotetradecanoyl-CDPdiacylglycerol:sn-glycerol-3-phosphate 3-phosphatidyltransferase | Glycerol-3-phosphate + CDP-1,2-diisotetradecanoylglycerol <-> CMP + Diisotetradecanoylphosphatidylglycerophosphate | cytosol_0 | 2.7.8.5 | Latilactobacillus_curvatus_ELA204092__testmultiplegenomes.RAST.CDS.390 | -
rxn08797_c0: Lysophospholipase L1 (2-acylglycerophosphotidate, n-C14:0) (periplasm) | H2O + 1-tetradecanoyl-sn-glycerol 3-phosphate <-> H+ + Glycerol-3-phosphate + Myristic acid | cytosol_0 | 3.1.1.5 | Latilactobacillus_curvatus_ELA204092__testmultiplegenomes.RAST.CDS.116 | -
rxn09108_c0: Phosphatidylglycerol synthase (n-C12:0) | Glycerol-3-phosphate + CDP-1,2-didodecanoylglycerol <-> CMP + Phosphatidylglycerophosphate didodecanoyl | cytosol_0 | 2.7.8.5 | Latilactobacillus_curvatus_ELA204092__testmultiplegenomes.RAST.CDS.390 | -
rxn09112_c0: Phosphatidylglycerol synthase (n-C16:1) | Glycerol-3-phosphate + CDP-1,2-dihexadec-9-enoylglycerol <-> CMP + Phosphatidylglycerophosphate dihexadec-9-enoyl | cytosol_0 | 2.7.8.5 | Latilactobacillus_curvatus_ELA204092__testmultiplegenomes.RAST.CDS.390 | -
rxn08839_c0: Lysophospholipase L2 (2-acylglycerophosphoethanolamine, n-C14:0) | H2O + 2-Acyl-sn-glycero-3-phosphoethanolamine tetradecanoyl <-> H+ + Glycerophosphoethanolamine + Myristic acid | cytosol_0 | 3.1.1.5 | Latilactobacillus_curvatus_ELA204092__testmultiplegenomes.RAST.CDS.116 | -
rxn08844_c0: Lysophospholipase L2 (2-acylglycerophosphoethanolamine, n-C18:1) | H2O + 2-Acyl-sn-glycero-3-phosphoethanolamine octadec-11-enoyl <-> H+ + Glycerophosphoethanolamine + octadecenoate | cytosol_0 | 3.1.1.5 | Latilactobacillus_curvatus_ELA204092__testmultiplegenomes.RAST.CDS.116 | -
rxn08843_c0: Lysophospholipase L2 (2-acylglycerophosphoethanolamine, n-C18:0) | H2O + 2-Acyl-sn-glycero-3-phosphoethanolamine (n-C18:0) <-> H+ + Glycerophosphoethanolamine + ocdca | cytosol_0 | 3.1.1.5 | Latilactobacillus_curvatus_ELA204092__testmultiplegenomes.RAST.CDS.116 | -
rxn08804_c0: Lysophospholipase L1 (2-acylglycerophosphoethanolamine, n-C14:0) (periplasm) | H2O + 1-Acyl-sn-glycero-3-phosphoethanolamine tetradecanoyl <-> H+ + Glycerophosphoethanolamine + Myristic acid | cytosol_0 | 3.1.1.5 | Latilactobacillus_curvatus_ELA204092__testmultiplegenomes.RAST.CDS.116 | -
rxn08803_c0: Lysophospholipase L1 (2-acylglycerophosphoethanolamine, n-C12:0) (periplasm) | H2O + 1-Acyl-sn-glycero-3-phosphoethanolamine dodecanoyl <-> H+ + Glycerophosphoethanolamine + ddca | cytosol_0 | 3.1.1.5 | Latilactobacillus_curvatus_ELA204092__testmultiplegenomes.RAST.CDS.116 | -
rxn08806_c0: Lysophospholipase L1 (2-acylglycerophosphoethanolamine, n-C16:0) (periplasm) | H2O + 1-Acyl-sn-glycero-3-phosphoethanolamine hexadecanoyl <-> H+ + Palmitate + Glycerophosphoethanolamine | cytosol_0 | 3.1.1.5 | Latilactobacillus_curvatus_ELA204092__testmultiplegenomes.RAST.CDS.116 | -
rxn08813_c0: Lysophospholipase L1 (2-acylglycerophosphoglycerol, n-C16:0) (periplasm) | H2O + 1-Acyl-sn-glycero-3-phosphoglycerol hexadecanoyl <-> H+ + Palmitate + Glycerophosphoglycerol | cytosol_0 | 3.1.1.5 | Latilactobacillus_curvatus_ELA204092__testmultiplegenomes.RAST.CDS.116 | -
rxn08848_c0: Lysophospholipase L2 (2-acylglycerophosphoglycerol, n-C16:0) | H2O + 2-Acyl-sn-glycero-3-phosphoglycerol hexadecanoyl <-> H+ + Palmitate + Glycerophosphoglycerol | cytosol_0 | 3.1.1.5 | Latilactobacillus_curvatus_ELA204092__testmultiplegenomes.RAST.CDS.116 | -
rxn08669_c0: Glycerophosphodiester phosphodiesterase (Glycerophosphoglycerol) | H2O + Glycerophosphoglycerol -> H+ + Glycerol-3-phosphate + Glycerol | cytosol_0 | 3.1.4.46 | Latilactobacillus_curvatus_ELA204092__testmultiplegenomes.RAST.CDS.316 or Latilactobacillus_curvatus_ELA204092__testmultiplegenomes.RAST.CDS.666 or Latilactobacillus_curvatus_ELA204092__testmultiplegenomes.RAST.CDS.1122 or Latilactobacillus_curvatus_ELA204092__testmultiplegenomes.RAST.CDS.1602 | -
rxn08814_c0: Lysophospholipase L1 (2-acylglycerophosphoglycerol, n-C16:1) (periplasm) | H2O + 1-Acyl-sn-glycero-3-phosphoglycerol hexadec-9-enoyl <-> H+ + Glycerophosphoglycerol + hexadecenoate | cytosol_0 | 3.1.1.5 | Latilactobacillus_curvatus_ELA204092__testmultiplegenomes.RAST.CDS.116 | -
rxn08845_c0: Lysophospholipase L2 (2-acylglycerophosphoglycerol, n-C12:0) | H2O + 2-Acyl-sn-glycero-3-phosphoglycerol dodecanoyl <-> H+ + ddca + Glycerophosphoglycerol | cytosol_0 | 3.1.1.5 | Latilactobacillus_curvatus_ELA204092__testmultiplegenomes.RAST.CDS.116 | -
rxn08810_c0: Lysophospholipase L1 (2-acylglycerophosphoglycerol, n-C12:0) (periplasm) | H2O + 1-Acyl-sn-glycero-3-phosphoglycerol dodecanoyl <-> H+ + ddca + Glycerophosphoglycerol | cytosol_0 | 3.1.1.5 | Latilactobacillus_curvatus_ELA204092__testmultiplegenomes.RAST.CDS.116 | -
rxn08815_c0: Lysophospholipase L1 (2-acylglycerophosphoglycerol, n-C18:0) (periplasm) | H2O + 1-Acyl-sn-glycero-3-phosphoglycerol octadecanoyl <-> H+ + ocdca + Glycerophosphoglycerol | cytosol_0 | 3.1.1.5 | Latilactobacillus_curvatus_ELA204092__testmultiplegenomes.RAST.CDS.116 | -
rxn08850_c0: Lysophospholipase L2 (2-acylglycerophosphoglycerol, n-C18:0) | H2O + 2-Acyl-sn-glycero-3-phosphoglycerol octadecanoyl <-> H+ + ocdca + Glycerophosphoglycerol | cytosol_0 | 3.1.1.5 | Latilactobacillus_curvatus_ELA204092__testmultiplegenomes.RAST.CDS.116 | -
rxn08812_c0: Lysophospholipase L1 (2-acylglycerophosphoglycerol, n-C14:1) (periplasm) | H2O + 1-Acyl-sn-glycero-3-phosphoglycerol tetradec-7-enoyl <-> H+ + Glycerophosphoglycerol + tetradecenoate | cytosol_0 | 3.1.1.5 | Latilactobacillus_curvatus_ELA204092__testmultiplegenomes.RAST.CDS.116 | -
rxn08846_c0: Lysophospholipase L2 (2-acylglycerophosphoglycerol, n-C14:0) | H2O + 2-Acyl-sn-glycero-3-phosphoglycerol tetradecanoyl <-> H+ + Glycerophosphoglycerol + Myristic acid | cytosol_0 | 3.1.1.5 | Latilactobacillus_curvatus_ELA204092__testmultiplegenomes.RAST.CDS.116 | -
rxn08851_c0: Lysophospholipase L2 (2-acylglycerophosphoglycerol, n-C18:1) | H2O + 2-Acyl-sn-glycero-3-phosphoglycerol octadec-11-enoyl <-> H+ + Glycerophosphoglycerol + octadecenoate | cytosol_0 | 3.1.1.5 | Latilactobacillus_curvatus_ELA204092__testmultiplegenomes.RAST.CDS.116 | -
rxn08811_c0: Lysophospholipase L1 (2-acylglycerophosphoglycerol, n-C14:0) (periplasm) | H2O + 1-Acyl-sn-glycero-3-phosphoglycerol tetradecanoyl <-> H+ + Glycerophosphoglycerol + Myristic acid | cytosol_0 | 3.1.1.5 | Latilactobacillus_curvatus_ELA204092__testmultiplegenomes.RAST.CDS.116 | -
rxn08816_c0: Lysophospholipase L1 (2-acylglycerophosphoglycerol, n-C18:1) (periplasm) | H2O + 1-Acyl-sn-glycero-3-phosphoglycerol octadec-11-enoyl <-> H+ + Glycerophosphoglycerol + octadecenoate | cytosol_0 | 3.1.1.5 | Latilactobacillus_curvatus_ELA204092__testmultiplegenomes.RAST.CDS.116 | -
rxn08849_c0: Lysophospholipase L2 (2-acylglycerophosphoglycerol, n-C16:1) | H2O + 2-Acyl-sn-glycero-3-phosphoglycerol hexadec-9-enoyl <-> H+ + Glycerophosphoglycerol + hexadecenoate | cytosol_0 | 3.1.1.5 | Latilactobacillus_curvatus_ELA204092__testmultiplegenomes.RAST.CDS.116 | -
rxn08842_c0: Lysophospholipase L2 (2-acylglycerophosphoethanolamine, n-C16:1) | H2O + 2-Acyl-sn-glycero-3-phosphoethanolamine hexadec-9-enoyl <-> H+ + Glycerophosphoethanolamine + hexadecenoate | cytosol_0 | 3.1.1.5 | Latilactobacillus_curvatus_ELA204092__testmultiplegenomes.RAST.CDS.116 | -
rxn08805_c0: Lysophospholipase L1 (2-acylglycerophosphoethanolamine, n-C14:1) (periplasm) | H2O + 1-Acyl-sn-glycero-3-phosphoethanolamine tetradec-7-enoyl <-> H+ + Glycerophosphoethanolamine + tetradecenoate | cytosol_0 | 3.1.1.5 | Latilactobacillus_curvatus_ELA204092__testmultiplegenomes.RAST.CDS.116 | -
rxn08296_c0: diacylglycerol kinase (n-C14:1) | ATP + 1,2-Diacyl-sn-glycerol ditetradec-7-enoyl -> ADP + 1,2-ditetradec-7-enoyl-sn-glycerol 3-phosphate | cytosol_0 | 2.7.1.107 | Latilactobacillus_curvatus_ELA204092__testmultiplegenomes.RAST.CDS.1449 | -
rxn08308_c0: CDP-diacylglycerol synthetase (n-C14:1) | CTP + 1,2-ditetradec-7-enoyl-sn-glycerol 3-phosphate -> PPi + H+ + CDP-1,2-ditetradec-7-enoylglycerol | cytosol_0 | 2.7.7.41 | Latilactobacillus_curvatus_ELA204092__testmultiplegenomes.RAST.CDS.1214 | -
rxn10254_c0: anteisoheptadecanoyl-Diacylglycerol kinase | ATP + 1,2-Dianteisoheptadecanoyl-sn-glycerol <-> ADP + 1,2-dianteisoheptadecanoyl-sn-glycerol 3-phosphate | cytosol_0 | 2.7.1.107 | Latilactobacillus_curvatus_ELA204092__testmultiplegenomes.RAST.CDS.1449 | -
rxn10221_c0: anteisoheptadecanoyl-phosphatidate cytidylyltransferase | CTP + 1,2-dianteisoheptadecanoyl-sn-glycerol 3-phosphate -> PPi + H+ + CDP-1,2-dianteisoheptadecanoylglycerol | cytosol_0 | 2.7.7.41 | Latilactobacillus_curvatus_ELA204092__testmultiplegenomes.RAST.CDS.1214 | -
rxn03264_c0: ATP L selenomethione S adenosyltransferase | H2O + ATP + Selenomethionine -> Phosphate + PPi + H+ + Se-Adenosylselenomethionine | cytosol_0 | 2.5.1.6 | Latilactobacillus_curvatus_ELA204092__testmultiplegenomes.RAST.CDS.407 | -
rxn10060_c0: NAD kinase (dTTP) | NAD + TTP -> NADP + H+ + dTDP | cytosol_0 | 2.7.1.23 | Latilactobacillus_curvatus_ELA204092__testmultiplegenomes.RAST.CDS.99 | -
rxn10307_c0: palmitoyl-lipoteichoic acid synthesis (n=24), linked, N-acetylglucosamine substituted | 24 UDP-N-acetylglucosamine + Palmitoyllipoteichoic acid (n=24), linked, unsubstituted <-> 24 UDP + Palmitoyllipoteichoic acid (n=24), linked, N-acetyl-D-glucosamine | cytosol_0 | 2.7.8.- | Latilactobacillus_curvatus_ELA204092__testmultiplegenomes.RAST.CDS.385 | -
rxn12638_c0: methionyl aminopeptidase | H2O + gly-pro-L -> Glycine + L-Proline | cytosol_0 | - | Latilactobacillus_curvatus_ELA204092__testmultiplegenomes.RAST.CDS.1576 | -
rxn10256_c0: isopentadecanoyl-Diacylglycerol kinase | ATP + 1,2-Diisopentadecanoyl-sn-glycerol <-> ADP + 1,2-diisopentadecanoyl-sn-glycerol 3-phosphate | cytosol_0 | 2.7.1.107 | Latilactobacillus_curvatus_ELA204092__testmultiplegenomes.RAST.CDS.1449 | -
rxn10223_c0: isopentadecanoyl-phosphatidate cytidylyltransferase | CTP + 1,2-diisopentadecanoyl-sn-glycerol 3-phosphate -> PPi + H+ + CDP-1,2-diisopentadecanoylglycerol | cytosol_0 | 2.7.7.41 | Latilactobacillus_curvatus_ELA204092__testmultiplegenomes.RAST.CDS.1214 | -
rxn10314_c0: anteisopentadecanoyl-lipoteichoic acid synthesis (n=24), linked, N-acetylglucosamine substituted | 24 UDP-N-acetylglucosamine + Anteisopentadecanoyllipoteichoic acid (n=24), linked, unsubstituted <-> 24 UDP + Anteisopentadecanoyllipoteichoic acid (n=24), linked, N-acetyl-D-glucosamine | cytosol_0 | 2.7.8.- | Latilactobacillus_curvatus_ELA204092__testmultiplegenomes.RAST.CDS.385 | -
rxn08300_c0: diacylglycerol kinase (n-C18:1) | ATP + 1,2-Diacyl-sn-glycerol dioctadec-11-enoyl <-> ADP + 1,2-dioctadec-11-enoyl-sn-glycerol 3-phosphate | cytosol_0 | 2.7.1.107 | Latilactobacillus_curvatus_ELA204092__testmultiplegenomes.RAST.CDS.1449 | -
rxn08312_c0: CDP-diacylglycerol synthetase (n-C18:1) | CTP + 1,2-dioctadec-11-enoyl-sn-glycerol 3-phosphate -> PPi + H+ + CDP-1,2-dioctadec-11-enoylglycerol | cytosol_0 | 2.7.7.41 | Latilactobacillus_curvatus_ELA204092__testmultiplegenomes.RAST.CDS.1214 | -
rxn08297_c0: diacylglycerol kinase (n-C16:0) | ATP + 1,2-Diacyl-sn-glycerol dihexadecanoyl -> ADP + 1,2-dihexadecanoyl-sn-glycerol 3-phosphate | cytosol_0 | 2.7.1.107 | Latilactobacillus_curvatus_ELA204092__testmultiplegenomes.RAST.CDS.1449 | -